Cardiolipin Biosynthesis CL(i-13:0/i-14:0/a-17:0/i-22:0) (SMP0057610, PW058535)

Organism: Homo sapiens
Category: Disease

Summary:
Cardiolipin (CL) is an important component of the inner mitochondrial membrane where it constitutes about 20% of the total lipid composition. It is essential for the optimal function of numerous enzymes that are involved in mitochondrial energy metabolism. (Wikipedia) Cardiolipin biosynthesis occurs mainly in the mitochondria, but there also exists an alternative synthesis route for CDP-diacylglycerol that takes place in the endoplasmic reticulum. This second route may supplement this pathway. All membrane-localized enzymes are coloured dark green in the image. First, dihydroxyacetone phosphate (or glycerone phosphate) from glycolysis is used by the cytosolic enzyme glycerol-3-phosphate dehydrogenase [NAD(+)] to synthesize sn-glycerol 3-phosphate. Second, the mitochondrial outer membrane enzyme glycerol-3-phosphate acyltransferase esterifies an acyl-group to the sn-1 position of sn-glycerol 3-phosphate to form 1-acyl-sn-glycerol 3-phosphate (lysophosphatidic acid or LPA). Third, the enzyme 1-acyl-sn-glycerol-3-phosphate acyltransferase converts LPA into phosphatidic acid (PA or 1,2-diacyl-sn-glycerol 3-phosphate) by esterifying an acyl-group to the sn-2 position of the glycerol backbone. PA is then transferred to the inner mitochondrial membrane to continue cardiolipin synthesis. Fourth, magnesium-dependent phosphatidate cytidylyltransferase catalyzes the conversion of PA into CDP-diacylglycerol. Fifth, CDP-diacylglycerol--glycerol-3-phosphate 3-phosphatidyltransferase synthesizes phosphatidylglycerophosphate (PGP). Sixth, phosphatidylglycerophosphatase and protein-tyrosine phosphatase dephosphorylates PGP to form phosphatidylglycerol (PG). Last, cardiolipin synthase catalyzes the synthesis of cardiolipin by transferring a phosphatidyl group from a second CDP-diacylglycerol to PG. It requires a divalent metal cation cofactor. Newly synthesized cardiolipins undergo remodeling, a process carried out by the enzyme tafazzin. A mutated tafazzin gene disrupts this post-synthetic remodeling and causes Barth syndrome (BTHS), an X-linked human disease (PMID: 16973164). BTHS patients seem to lack acyl specificity and consequently, many potential cardiolipin species can exist (PMID: 16226238).

Proteins:
Phosphatidate cytidylyltransferase 2 (CDS2, O95674); Cardiolipin synthase (CRLS1, Q9UJA2); CDP-diacylglycerol--glycerol-3-phosphate 3-phosphatidyltransferase, mitochondrial (PGS1, Q32NB8); Glycerol-3-phosphate acyltransferase 1, mitochondrial (GPAM, Q9HCL2); Glycerol-3-phosphate dehydrogenase [NAD(+)], cytoplasmic (GPD1, P21695); Phosphatidylglycerophosphatase and protein-tyrosine phosphatase 1 (PTPMT1, Q8WUK0); 1-acyl-sn-glycerol-3-phosphate acyltransferase epsilon (AGPAT5, Q9NUQ2)

Metabolites:
CDP-DG(a-17:0/i-22:0); CDP-DG(i-13:0/i-14:0); CL(i-13:0/i-14:0/a-17:0/i-22:0); Coenzyme A; Cytidine monophosphate; Cytidine triphosphate; Dihydroxyacetone phosphate; Glycerol 3-phosphate; Hydrogen Ion; Isotetradecanoyl-CoA; Isotridecanoyl-CoA; LPA(i-13:0/0:0); NAD; NADH; PA(i-13:0/i-14:0); PG(i-13:0/i-14:0); PGP(i-13:0/i-14:0); Phosphate; Pyrophosphate; Water

Steps:
1. NADH + Dihydroxyacetone phosphate + Hydrogen Ion => NAD + Glycerol 3-phosphate; enzyme: Glycerol-3-phosphate dehydrogenase [NAD(+)], cytoplasmic (GPD1)
2. Isotridecanoyl-CoA + Glycerol 3-phosphate => Coenzyme A + LPA(i-13:0/0:0); enzyme: Glycerol-3-phosphate acyltransferase 1, mitochondrial (GPAM)
3. LPA(i-13:0/0:0) + Isotetradecanoyl-CoA => Coenzyme A + PA(i-13:0/i-14:0); enzyme: 1-acyl-sn-glycerol-3-phosphate acyltransferase epsilon (AGPAT5)
4. Cytidine triphosphate + PA(i-13:0/i-14:0) => CDP-DG(i-13:0/i-14:0) + Pyrophosphate; enzyme: Phosphatidate cytidylyltransferase 2 (CDS2); EC 2.7.7.41
5. CDP-DG(i-13:0/i-14:0) + Glycerol 3-phosphate => Cytidine monophosphate + PGP(i-13:0/i-14:0); enzyme: CDP-diacylglycerol--glycerol-3-phosphate 3-phosphatidyltransferase, mitochondrial (PGS1); EC 2.7.8.5
6. Water + PGP(i-13:0/i-14:0) => Phosphate + PG(i-13:0/i-14:0); enzyme: Phosphatidylglycerophosphatase and protein-tyrosine phosphatase 1 (PTPMT1)
7. CDP-DG(a-17:0/i-22:0) + PG(i-13:0/i-14:0) => CL(i-13:0/i-14:0/a-17:0/i-22:0) + Cytidine monophosphate; enzyme: Cardiolipin synthase (CRLS1)

Linked pathways:
Glycolysis via Dihydroxyacetone phosphate

References:
PMID 16678169, PMID 21173190, PMID 22409430, PMID 18238778, PMID 16460752, PMID 24549054, PMID 7772607, PMID 14702039, PMID 17974005